One subsystem of Rpom_0 (C-CoMP-STC/rpom-fba), a genome-scale metabolic model of an organism or community that the file does not name: 3 reactions and 14 genes.
The model file names no subsystems; reactions are grouped by the subsystem or pathway that their identifiers have in BiGG, VMH, KEGG or MetaCyc, so a group may be only a fragment of its pathway.

- an (11Z)-3-oxooctadec-11-enoyl-[acp] + NADPH + H+ → NADP+ + a (3R,11Z)-3-hydroxyoctadec-11-enoyl-[acp] in the cytosol. 3-oxo-cis-vaccenoyl-[acyl-carrier protein] reductase (EC 1.1.1.100), encoded by x(1184) or x(1183) or x(1182) or x(1181) or x(1180) or x(1179) or x(1178) or x(1177) or x(1176) or x(1175) or x(1174).
- a (3R,11Z)-3-hydroxyoctadec-11-enoyl-[acp] → H2O + a (2E,11Z)-octadeca-2,11-dienoyl-[acp] in the cytosol. 3-hydroxy-cis-vaccenoyl-[acyl-carrier protein] dehydratase (EC 4.2.1.59), encoded by x(1184) or x(1181) or x(1072).
- NADH + H+ + a (2E,11Z)-octadeca-2,11-dienoyl-[acp] → a cis-vaccenoyl-[acp] + NAD+ in the cytosol. RXN-9558 (EC 1.3.1.9), encoded by x(1030).

Subsystem: cis-vaccenate biosynthesis